Lreu_LR13 (Lactobacillus_reuteri_MM41A_GEM): Folate Metabolism
Organism: Limosilactobacillus reuteri
11 reactions and 15 genes.
The model file names no subsystems; reactions are grouped by the subsystem or pathway that their identifiers have in BiGG, VMH, KEGG or MetaCyc, so a group may be only a fragment of its pathway.

- 7,8-Dihydrofolate + NADP+ ⇌ Folate + H+ + NADPH in the cytosol. dihydrofolate reductase, encoded by DKZ24_00530.
- ATP + Formate + 5,6,7,8-Tetrahydrofolate → 10-Formyltetrahydrofolate + ADP + Phosphate in the cytosol. Formate-tetrahydrofolate ligase (EC 6.3.4.3), encoded by DKZ24_06225. Rhea 20221, 20222; KEGG R00943; MetaNetX MNXR99672.
- H2O + 5,10-Methenyltetrahydrofolate ⇌ 10-Formyltetrahydrofolate + H+ in the cytosol. Methenyltetrahydrofolate cyclohydrolase (EC 3.5.4.9), encoded by DKZ24_04680. Rhea 23700, 23701; KEGG R01655; MetaNetX MNXR101748.
- Glycine + NAD+ + 5,6,7,8-Tetrahydrofolate → CO2 + 5,10-Methylenetetrahydrofolate + NADH + Ammonium in the cytosol. Glycine Cleavage System (EC 1.4.4.2, 1.8.1.4, 2.1.2.10), encoded by DKZ24_01905 and b2904_missing and b2903_missing and b2905_missing. Rhea 27758, 27759; KEGG R01221; MetaNetX MNXR100330.
- 5,10-Methylenetetrahydrofolate + NADP+ ⇌ 5,10-Methenyltetrahydrofolate + NADPH in the cytosol. Methylenetetrahydrofolate dehydrogenase (NADP) (EC 1.5.1.5), encoded by DKZ24_04680. Rhea 22812, 22813; KEGG R01220; MetaNetX MNXR101749.
- H2O + 5,10-Methenyltetrahydrofolate → 5-Formyltetrahydrofolate + H+ in the cytosol. Tetrahydrofolate aminomethyltransferase (EC 2.1.2.10), encoded by DKZ24_07320. Rhea 34767, 34768; KEGG R02300; MetaNetX MNXR99614.
- 5-Formyltetrahydrofolate + ATP → ADP + 5,10-Methenyltetrahydrofolate + Phosphate in the cytosol. 5 formyltetrahydrofolate cyclo ligase (EC 6.3.3.2), encoded by DKZ24_02405 or DKZ24_04590.
- 2 Amino 4 hydroxy 6 hydroxymethyl 7 8 dihydropteridine + ATP → 2 Amino 4 hydroxy 6 hydroxymethyl 7 8 dihydropteridine diphosphate + AMP + H+ in the cytosol. 2-amino-4-hydroxy-6-hydroxymethyldihydropteridine diphosphokinase, encoded by DKZ24_07995 or DKZ24_08000. MetaNetX MNXR100693.
- 2 Amino 4 hydroxy 6 hydroxymethyl 7 8 dihydropteridine diphosphate + 4-Aminobenzoate → Dihydropteroate + Diphosphate in the cytosol. Dihydropteroate synthase (EC 2.5.1.15), encoded by DKZ24_07980. Rhea 19949, 19950; KEGG R03067; MetaNetX MNXR97439.
- ATP + L-Glutamate + 5,6,7,8-Tetrahydrofolate ⇌ ADP + H+ + Phosphate + Tetrahydrofolyl Glu 2 in the cytosol. TetrahydrofolateL glutamate gamma ligase  ADP forming (EC 6.3.2.17), encoded by DKZ24_07990 or DKZ24_03665. MetaNetX MNXR104808.
- 2-Amino-4-hydroxy-6-(erythro-1,2,3-trihydroxypropyl)dihydropteridine triphosphate [cytosol] + 2 H2O [cytosol] → Dihydroneopterin [default] + H+ [cytosol] + Phosphate [cytosol] + Diphosphate [cytosol]. Unk 49, no gene assigned.

Genes: DKZ24_00530, DKZ24_07980, DKZ24_02405, DKZ24_04590, DKZ24_06225, DKZ24_01905, b2904_missing, b2903_missing, b2905_missing, DKZ24_07995, DKZ24_08000, DKZ24_04680, DKZ24_07320, DKZ24_07990, DKZ24_03665